A KEGG organism pathway
Organism: Halorubrum sp. 2020YC2 (Prokaryotes > Archaea > Methanobacteriota > Halorubrum)
Genes are placed on KEGG's reference pathway by orthology. The organism may not use every step.

Reaction sequence 1
(1) 5-Amino-6-(1-D-ribitylamino)uracil <=> 5-Amino-5-(4-hydroxybenzyl)-6-(D-ribitylimino)-5,6-dihydrouracil. 5-Amino-6-(1-D-ribitylamino)uracil + L-Tyrosine + S-Adenosyl-L-methionine <=> 5-Amino-5-(4-hydroxybenzyl)-6-(D-ribitylimino)-5,6-dihydrouracil + Iminoglycine + L-Methionine + 5'-Deoxyadenosine (R12161, EC 2.5.1.147). Catalysed by 5-amino-6-(D-ribitylamino)uracil---L-tyrosine 4-hydroxyphenyl transferase: cofH (KI388_09380).
(2) 5-Amino-5-(4-hydroxybenzyl)-6-(D-ribitylimino)-5,6-dihydrouracil <=> 7,8-Didemethyl-8-hydroxy-5-deazariboflavin. 5-Amino-5-(4-hydroxybenzyl)-6-(D-ribitylimino)-5,6-dihydrouracil + S-Adenosyl-L-methionine <=> 7,8-Didemethyl-8-hydroxy-5-deazariboflavin + Ammonia + L-Methionine + 5'-Deoxyadenosine (R12162, EC 4.3.1.32). Catalysed by 7,8-didemethyl-8-hydroxy-5-deazariboflavin synthase: cofG (KI388_08020).
(3) New starting compound: (2S)-2-Phospholactate <=> (2S)-Lactyl-2-diphospho-5'-guanosine. (2S)-2-Phospholactate + GTP <=> (2S)-Lactyl-2-diphospho-5'-guanosine + Diphosphate (R09397, EC 2.7.7.68). Catalysed by 2-phospho-L-lactate/phosphoenolpyruvate guanylyltransferase: cofC (KI388_08025).
(4) (2S)-Lactyl-2-diphospho-5'-guanosine + 7,8-Didemethyl-8-hydroxy-5-deazariboflavin <=> Coenzyme F420-0. 7,8-Didemethyl-8-hydroxy-5-deazariboflavin + (2S)-Lactyl-2-diphospho-5'-guanosine <=> Coenzyme F420-0 + GMP (R09398, EC 2.7.8.28). Catalysed by LPPG:FO 2-phospho-L-lactate transferase: KI388_11530.
(5) Coenzyme F420-0 <=> Coenzyme F420-1. Coenzyme F420-0 + GTP + L-Glutamate <=> Coenzyme F420-1 + GDP + Orthophosphate (R09399, EC 6.3.2.31). Catalysed by coenzyme F420-0:L-glutamate ligase / coenzyme F420-1:gamma-L-glutamate ligase: KI388_07780.
(6) Coenzyme F420-1 <=> Coenzyme F420. Coenzyme F420-1 + GTP + L-Glutamate <=> Coenzyme F420 + GDP + Orthophosphate (R09400, EC 6.3.2.34). Catalysed by coenzyme F420-0:L-glutamate ligase / coenzyme F420-1:gamma-L-glutamate ligase: KI388_07780.

Reaction sequence 2
(1) D-Gluconic acid <=> 2-Dehydro-3-deoxy-D-gluconate. D-Gluconic acid <=> 2-Dehydro-3-deoxy-D-gluconate + H2O (R01538, EC 4.2.1.140). Catalysed by gluconate/galactonate dehydratase: KI388_05945.
(2) 2-Dehydro-3-deoxy-D-gluconate <=> 2-Dehydro-3-deoxy-6-phospho-D-gluconate. ATP + 2-Dehydro-3-deoxy-D-gluconate <=> ADP + 2-Dehydro-3-deoxy-6-phospho-D-gluconate (R01541, EC 2.7.1.178). Catalysed by 2-dehydro-3-deoxyglucono/galactono-kinase: KI388_01215.
(3) 2-Dehydro-3-deoxy-6-phospho-D-gluconate <=> D-Glyceraldehyde 3-phosphate + Pyruvate (R05605, EC 4.1.2.14, 4.1.2.55). Catalysed by 2-dehydro-3-deoxy-phosphogluconate/2-dehydro-3-deoxy-6-phosphogalactonate aldolase: KI388_01230, eda (KI388_14395).
(4) D-Glyceraldehyde 3-phosphate <=> 3-Phospho-D-glyceroyl phosphate. D-Glyceraldehyde 3-phosphate + Orthophosphate + NAD+ <=> 3-Phospho-D-glyceroyl phosphate + NADH + H+ (R01061, EC 1.2.1.12, 1.2.1.59). Catalysed by glyceraldehyde 3-phosphate dehydrogenase (phosphorylating): gap (KI388_12485); glyceraldehyde-3-phosphate dehydrogenase (NAD(P)+) (phosphorylating): KI388_07820. Alternatively: D-Glyceraldehyde 3-phosphate + Orthophosphate + NADP+ <=> 3-Phospho-D-glyceroyl phosphate + NADPH + H+ (R01063, EC 1.2.1.59). Catalysed by glyceraldehyde-3-phosphate dehydrogenase (NAD(P)+) (phosphorylating): KI388_07820.
(5) 3-Phospho-D-glyceroyl phosphate <=> 3-Phospho-D-glycerate. ATP + 3-Phospho-D-glycerate <=> ADP + 3-Phospho-D-glyceroyl phosphate (R01512, EC 2.7.2.3). Catalysed by phosphoglycerate kinase: KI388_12480.

Reaction sequence 3
(1) Phosphoenolpyruvate + CO2 <=> Oxaloacetate. Orthophosphate + Oxaloacetate <=> H2O + Phosphoenolpyruvate + CO2 (R00345, EC 4.1.1.31). Catalysed by phosphoenolpyruvate carboxylase: ppc (KI388_11430).
(2) Oxaloacetate <=> (S)-Malate. (S)-Malate + NAD+ <=> Oxaloacetate + NADH + H+ (R00342, EC 1.1.1.37). Catalysed by malate dehydrogenase: KI388_13355.

Reaction sequence 4 (genes listed for only part of it)
(1) Acetyl-CoA <=> Pyruvate. 2 Reduced ferredoxin + Acetyl-CoA + CO2 + 2 H+ <=> 2 Oxidized ferredoxin + Pyruvate + CoA (R01196, EC 1.2.7.1, 1.2.7.11). Catalysed by pyruvate ferredoxin oxidoreductase alpha subunit: KI388_02450; pyruvate ferredoxin oxidoreductase beta subunit: KI388_02445; 2-oxoglutarate/2-oxoacid ferredoxin oxidoreductase subunit alpha: KI388_02320; 2-oxoglutarate/2-oxoacid ferredoxin oxidoreductase subunit beta: KI388_02315.
(2) Pyruvate <=> Phosphoenolpyruvate. ATP + Pyruvate + H2O <=> AMP + Phosphoenolpyruvate + Orthophosphate (R00199, EC 2.7.9.2). Catalysed by pyruvate, water dikinase: ppsA (KI388_01530).
(3) Phosphoenolpyruvate <=> Oxaloacetate. Reaction R00345 (ppc), as in step 1 of reaction sequence 3.
(4) Oxaloacetate <=> (S)-Malate. Reaction R00342 (KI388_13355), as in step 2 of reaction sequence 3.
(5) (S)-Malate <=> Fumarate. (S)-Malate <=> Fumarate + H2O (R01082, EC 4.2.1.2). Catalysed by fumarate hydratase, class II: KI388_05875.
(6) Fumarate <=> Succinate. Quinone + Succinate <=> Hydroquinone + Fumarate (R02164, EC 1.3.5.1). Catalysed by succinate dehydrogenase flavoprotein subunit: KI388_10545, KI388_13180; succinate dehydrogenase iron-sulfur subunit: KI388_10550; succinate dehydrogenase cytochrome b subunit: sdhC (KI388_10560); succinate dehydrogenase membrane anchor subunit: KI388_10555.
(7) Succinate <=> Succinyl-CoA. ATP + Succinate + CoA <=> ADP + Orthophosphate + Succinyl-CoA (R00405, EC 6.2.1.5). Catalysed by succinyl-CoA synthetase alpha subunit: sucD (KI388_05865); succinyl-CoA synthetase beta subunit: sucC (KI388_05870).
(8) Succinyl-CoA <=> 2-Oxoglutarate. 2 Reduced ferredoxin + Succinyl-CoA + CO2 + 2 H+ <=> 2 Oxidized ferredoxin + 2-Oxoglutarate + CoA (R01197, EC 1.2.7.11, 1.2.7.3). Catalysed by 2-oxoglutarate/2-oxoacid ferredoxin oxidoreductase subunit alpha: KI388_02320; 2-oxoglutarate/2-oxoacid ferredoxin oxidoreductase subunit beta: KI388_02315.
(9) 2-Oxoglutarate <=> Isocitrate. Isocitrate + NADP+ <=> 2-Oxoglutarate + CO2 + NADPH + H+ (R00267, EC 1.1.1.42). Catalysed by isocitrate dehydrogenase: icd (KI388_11505).
(10) Isocitrate <=> cis-Aconitate. Isocitrate <=> cis-Aconitate + H2O (R01900, EC 4.2.1.3). Catalysed by aconitate hydratase A / 2-methylisocitrate dehydratase: KI388_14205.
(11) cis-Aconitate <=> Citrate. Citrate <=> cis-Aconitate + H2O (R01325, EC 4.2.1.3). Catalysed by aconitate hydratase A / 2-methylisocitrate dehydratase: KI388_14205.
(12) Citrate <=> (3S)-Citryl-CoA. Reaction R01322. No gene is listed for this step.
(13) (3S)-Citryl-CoA <=> Oxaloacetate + Acetyl-CoA. Reaction R00354. No gene is listed for this step.

Reaction sequence 5 (genes listed for only part of it)
(1) Acetyl-CoA <=> Pyruvate. Reaction R01196 (KI388_02450, KI388_02445, KI388_02320, KI388_02315), as in step 1 of reaction sequence 4.
(2) Pyruvate <=> Phosphoenolpyruvate. Reaction R00199 (ppsA), as in step 2 of reaction sequence 4.
(3) Phosphoenolpyruvate <=> Oxaloacetate. Reaction R00345 (ppc), as in step 1 of reaction sequence 3.
(4) Oxaloacetate <=> (S)-Malate. Reaction R00342 (KI388_13355), as in step 2 of reaction sequence 3.
(5) (S)-Malate <=> Fumarate. Reaction R01082 (KI388_05875), as in step 5 of reaction sequence 4.
(6) Fumarate <=> Succinate. Reaction R02164 (KI388_10545, KI388_13180, KI388_10550, sdhC, KI388_10555), as in step 6 of reaction sequence 4.
(7) Succinate <=> Succinyl-CoA. Reaction R00405 (sucD, sucC), as in step 7 of reaction sequence 4.
(8) Succinyl-CoA <=> Succinate semialdehyde. Reaction R09280. No gene is listed for this step.
(9) Succinate semialdehyde <=> 4-Hydroxybutanoic acid. Reaction R09281. No gene is listed for this step.
(10) 4-Hydroxybutanoic acid <=> 4-Hydroxybutyryl-CoA. Reaction R09279. No gene is listed for this step.
(11) 4-Hydroxybutyryl-CoA <=> Crotonoyl-CoA. Reaction R10782. No gene is listed for this step.
(12) Crotonoyl-CoA <=> (S)-3-Hydroxybutanoyl-CoA. (S)-3-Hydroxybutanoyl-CoA <=> Crotonoyl-CoA + H2O (R03026, EC 4.2.1.17). Catalysed by enoyl-CoA hydratase / 3-hydroxyacyl-CoA dehydrogenase: KI388_08435.
(13) (S)-3-Hydroxybutanoyl-CoA <=> Acetoacetyl-CoA. (S)-3-Hydroxybutanoyl-CoA + NAD+ <=> Acetoacetyl-CoA + NADH + H+ (R01975, EC 1.1.1.35). Catalysed by enoyl-CoA hydratase / 3-hydroxyacyl-CoA dehydrogenase: KI388_08435.
(14) Acetoacetyl-CoA <=> Acetyl-CoA. 2 Acetyl-CoA <=> CoA + Acetoacetyl-CoA (R00238, EC 2.3.1.16, 2.3.1.9). Catalysed by acetyl-CoA C-acetyltransferase: KI388_01770, KI388_04995; acetyl-CoA acyltransferase: KI388_07870.

Reaction sequence 6 (genes listed for only part of it)
(1) Glycine <=> L-Serine. 5,10-Methylenetetrahydrofolate + Glycine + H2O <=> Tetrahydrofolate + L-Serine (R00945, EC 2.1.2.1). Catalysed by glycine hydroxymethyltransferase: KI388_10985.
(2) L-Serine <=> Hydroxypyruvate. L-Serine + Glyoxylate <=> Hydroxypyruvate + Glycine (R00588, EC 2.6.1.45). Catalysed by alanine-glyoxylate transaminase / serine-glyoxylate transaminase / serine-pyruvate transaminase: KI388_04715.
(3) Hydroxypyruvate <=> D-Glycerate. Reaction R01388. No gene is listed for this step.
(4) D-Glycerate <=> 2-Phospho-D-glycerate. D-Glycerate + ATP <=> 2-Phospho-D-glycerate + ADP (R08572, EC 2.7.1.165). Catalysed by glycerate 2-kinase: KI388_00350.
(5) 2-Phospho-D-glycerate <=> Phosphoenolpyruvate. 2-Phospho-D-glycerate <=> Phosphoenolpyruvate + H2O (R00658, EC 4.2.1.11). Catalysed by enolase 1/2/3: eno (KI388_08760).
(6) Phosphoenolpyruvate <=> Oxaloacetate. Reaction R00345 (ppc), as in step 1 of reaction sequence 3.
(7) Oxaloacetate <=> (S)-Malate. Reaction R00342 (KI388_13355), as in step 2 of reaction sequence 3.
(8) (S)-Malate <=> L-Malyl-CoA. Reaction R01256. No gene is listed for this step.
(9) L-Malyl-CoA <=> Glyoxylate. Reaction R00473. No gene is listed for this step.
(10) Glyoxylate <=> Glycine. Reaction R00588 (KI388_04715), as in step 2 of reaction sequence 6.

Reaction sequence 7 (genes listed for only part of it)
(1) D-Gluconic acid <=> 2-Dehydro-3-deoxy-D-gluconate. Reaction R01538 (KI388_05945), as in step 1 of reaction sequence 2.
(2) 2-Dehydro-3-deoxy-D-gluconate <=> D-Glyceraldehyde + Pyruvate. Reaction R08570. No gene is listed for this step.
(3) New starting compound: D-Galactonate <=> 2-Dehydro-3-deoxy-D-galactonate. D-Galactonate <=> 2-Dehydro-3-deoxy-D-galactonate + H2O (R03033, EC 4.2.1.140, 4.2.1.6). Catalysed by galactonate dehydratase: dgoD (KI388_01225); gluconate/galactonate dehydratase: KI388_05945.
(4) 2-Dehydro-3-deoxy-D-galactonate <=> D-Glyceraldehyde + Pyruvate. Reaction R10616. No gene is listed for this step.
(5) D-Glyceraldehyde <=> D-Glycerate. D-Glyceraldehyde + H2O + Oxidized ferredoxin <=> D-Glycerate + H+ + Reduced ferredoxin (R08571, EC 1.2.7.5). Catalysed by aldehyde:ferredoxin oxidoreductase: KI388_06210, KI388_08800, KI388_10960.

Further reactions
  Acetyl-CoA <=> Malonyl-CoA. ATP + Acetyl-CoA + HCO3- <=> ADP + Orthophosphate + Malonyl-CoA (R00742, EC 6.4.1.2). Catalysed by acetyl-CoA/propionyl-CoA/long-chain acyl-CoA carboxylase, biotin carboxylase, biotin carboxyl carrier protein: KI388_11870; acetyl-CoA/propionyl-CoA carboxylase carboxyl transferase subunit: KI388_11855; acetyl-CoA/propionyl-CoA carboxylase, PccX subunit: KI388_11860.
  Propanoyl-CoA <=> (S)-Methylmalonyl-CoA. ATP + Propanoyl-CoA + HCO3- <=> ADP + Orthophosphate + (S)-Methylmalonyl-CoA (R01859, EC 6.4.1.3). Catalysed by acetyl-CoA/propionyl-CoA/long-chain acyl-CoA carboxylase, biotin carboxylase, biotin carboxyl carrier protein: KI388_11870; acetyl-CoA/propionyl-CoA carboxylase carboxyl transferase subunit: KI388_11855; acetyl-CoA/propionyl-CoA carboxylase, PccX subunit: KI388_11860.
  (S)-Methylmalonyl-CoA <=> (R)-Methylmalonyl-CoA. (R)-Methylmalonyl-CoA <=> (S)-Methylmalonyl-CoA (R02765, EC 5.1.99.1). Catalysed by methylmalonyl-CoA/ethylmalonyl-CoA epimerase: mce (KI388_05035).
  (R)-Methylmalonyl-CoA <=> Succinyl-CoA (R00833, EC 5.4.99.2). Catalysed by methylmalonyl-CoA mutase, N-terminal domain: KI388_03010, KI388_05050; methylmalonyl-CoA mutase, C-terminal domain: KI388_00890.
  (R)-3-Hydroxybutanoyl-CoA <=> Crotonoyl-CoA. (R)-3-Hydroxybutanoyl-CoA <=> Crotonoyl-CoA + H2O (R03027, EC 4.2.1.55). Catalysed by 3-hydroxybutyryl-CoA dehydratase: KI388_07690.
  (2S)-Ethylmalonyl-CoA <=> (2R)-Ethylmalonyl-CoA (R09979, EC 5.1.99.1). Catalysed by methylmalonyl-CoA/ethylmalonyl-CoA epimerase: mce.
  Oxaloacetate + Acetyl-CoA <=> Citrate. Citrate + CoA <=> Acetyl-CoA + H2O + Oxaloacetate (R00351, EC 2.3.3.5). Catalysed by 2-methylcitrate synthase: KI388_02300.
  Isocitrate <=> Oxalosuccinate. Isocitrate + NADP+ <=> Oxalosuccinate + NADPH + H+ (R01899, EC 1.1.1.42). Catalysed by isocitrate dehydrogenase: icd.
  Oxalosuccinate <=> 2-Oxoglutarate. Oxalosuccinate <=> 2-Oxoglutarate + CO2 (R00268, EC 1.1.1.42). Catalysed by isocitrate dehydrogenase: icd.
  2-Oxoglutarate <=> L-Glutamate. L-Glutamate + NADP+ + H2O <=> 2-Oxoglutarate + Ammonia + NADPH + H+ (R00248, EC 1.4.1.3). Catalysed by glutamate dehydrogenase (NAD(P)+): KI388_03130, KI388_03485.
  D-Glyceraldehyde 3-phosphate <=> Glycerone phosphate (R01015, EC 5.3.1.1). Catalysed by triosephosphate isomerase (TIM): tpiA (KI388_01965).
  D-Glyceraldehyde 3-phosphate + Glycerone phosphate <=> D-Fructose 1,6-bisphosphate. D-Fructose 1,6-bisphosphate <=> Glycerone phosphate + D-Glyceraldehyde 3-phosphate (R01068, EC 4.1.2.13). Catalysed by fructose-bisphosphate aldolase, class I: KI388_12250; fructose-bisphosphate aldolase / 2-amino-3,7-dideoxy-D-threo-hept-6-ulosonate synthase: KI388_05335.
  D-Fructose 1,6-bisphosphate <=> D-Fructose 6-phosphate. D-Fructose 1,6-bisphosphate + H2O <=> D-Fructose 6-phosphate + Orthophosphate (R00762, EC 3.1.3.11). Catalysed by fructose-1,6-bisphosphatase I: KI388_12255.
  D-Erythrose 4-phosphate + Glycerone phosphate <=> Sedoheptulose 1,7-bisphosphate. Sedoheptulose 1,7-bisphosphate <=> Glycerone phosphate + D-Erythrose 4-phosphate (R01829, EC 4.1.2.13). Catalysed by fructose-bisphosphate aldolase, class I: KI388_12250.
  D-Ribose 5-phosphate <=> D-Ribulose 5-phosphate (R01056, EC 5.3.1.6). Catalysed by ribose 5-phosphate isomerase A: rpiA (KI388_13015).
  5-Oxopentanoate <=> Glutarate. 5-Oxopentanoate + NAD+ + H2O <=> Glutarate + NADH + H+ (R02401, EC 1.2.1.20). Catalysed by succinate-semialdehyde dehydrogenase / glutarate-semialdehyde dehydrogenase: KI388_06940.
  Glutaryl-CoA <=> Crotonoyl-CoA. Glutaryl-CoA + Electron-transferring flavoprotein <=> Crotonoyl-CoA + Reduced electron-transferring flavoprotein + CO2 (R02488, EC 1.3.8.6). Catalysed by glutaryl-CoA dehydrogenase: KI388_02305.
  beta-D-Glucose 6-phosphate <=> D-Glucono-1,5-lactone 6-phosphate. beta-D-Glucose 6-phosphate + NAD+ <=> D-Glucono-1,5-lactone 6-phosphate + NADH + H+ (R10907, EC 1.1.1.388). Catalysed by NAD+ dependent glucose-6-phosphate dehydrogenase: KI388_14110.
  D-Fructose 6-phosphate <=> alpha-D-Glucose 6-phosphate. alpha-D-Glucose 6-phosphate <=> D-Fructose 6-phosphate (R13199, EC 5.3.1.9). Catalysed by glucose-6-phosphate isomerase: KI388_09165.
  alpha-D-Glucose 6-phosphate <=> beta-D-Glucose 6-phosphate (R02739, EC 5.3.1.9). Catalysed by glucose-6-phosphate isomerase: KI388_09165.
  (3S)-3-Hydroxyadipyl-CoA <=> 3-Oxoadipyl-CoA. (3S)-3-Hydroxyadipyl-CoA + NAD+ <=> 3-Oxoadipyl-CoA + NADH + H+ (R06941, EC 1.1.1.157). Catalysed by 3-hydroxybutyryl-CoA dehydrogenase: KI388_12245.
  3-Oxoadipyl-CoA <=> Succinyl-CoA. Succinyl-CoA + Acetyl-CoA <=> CoA + 3-Oxoadipyl-CoA (R00829, EC 2.3.1.16). Catalysed by acetyl-CoA acyltransferase: KI388_07870.
  5-Formyl-5,6,7,8-tetrahydromethanopterin <=> 5,10-Methenyltetrahydromethanopterin. 5,10-Methenyltetrahydromethanopterin + H2O <=> 5-Formyl-5,6,7,8-tetrahydromethanopterin + H+ (R03464, EC 3.5.4.27). Catalysed by methenyltetrahydromethanopterin cyclohydrolase: mch (KI388_05770).
  5,10-Methylenetetrahydromethanopterin <=> 5-Methyl-5,6,7,8-tetrahydromethanopterin. 5,10-Methylenetetrahydromethanopterin + Reduced coenzyme F420 <=> 5-Methyl-5,6,7,8-tetrahydromethanopterin + Coenzyme F420 (R04464, EC 1.5.98.2). Catalysed by 5,10-methylenetetrahydromethanopterin reductase: KI388_07775.
  Coenzyme M 7-mercaptoheptanoylthreonine-phosphate heterodisulfide <=> Coenzyme B + Coenzyme M. Coenzyme B + Coenzyme M + 2 Reduced ferredoxin + 2 CO2 + 2 H+ <=> Coenzyme M 7-mercaptoheptanoylthreonine-phosphate heterodisulfide + 2 Oxidized ferredoxin + 2 Formate (R11944, EC 1.8.98.6). Catalysed by formate dehydrogenase (coenzyme F420) alpha subunit: fdhF (KI388_08835).
  Acetate <=> Acetyl-CoA. ATP + Acetate + CoA <=> AMP + Diphosphate + Acetyl-CoA (R00235, EC 6.2.1.1). Catalysed by acetyl-CoA synthetase: acs (KI388_05265), acs (KI388_05280), KI388_05730, KI388_09970.
  10-Formyltetrahydrofolate <=> 5,10-Methenyltetrahydrofolate. 5,10-Methenyltetrahydrofolate + H2O <=> 10-Formyltetrahydrofolate + H+ (R01655, EC 3.5.4.9). Catalysed by methylenetetrahydrofolate dehydrogenase (NADP+) / methenyltetrahydrofolate cyclohydrolase: KI388_09045.
  5,10-Methenyltetrahydrofolate <=> 5,10-Methylenetetrahydrofolate. 5,10-Methylenetetrahydrofolate + NADP+ <=> 5,10-Methenyltetrahydrofolate + NADPH (R01220, EC 1.5.1.5). Catalysed by methylenetetrahydrofolate dehydrogenase (NADP+) / methenyltetrahydrofolate cyclohydrolase: KI388_09045.
  (2R)-3-Sulfolactate <=> 3-Sulfopyruvate. (2R)-3-Sulfolactate + NAD+ <=> 3-Sulfopyruvate + NADH + H+ (R07136, EC 1.1.1.37). Catalysed by malate dehydrogenase: KI388_13355.
  L-Aspartate <=> 4-Phospho-L-aspartate. ATP + L-Aspartate <=> ADP + 4-Phospho-L-aspartate (R00480, EC 2.7.2.4). Catalysed by aspartate kinase: KI388_13530.
  4-Phospho-L-aspartate <=> L-Aspartate 4-semialdehyde. L-Aspartate 4-semialdehyde + Orthophosphate + NADP+ <=> 4-Phospho-L-aspartate + NADPH + H+ (R02291, EC 1.2.1.11). Catalysed by aspartate-semialdehyde dehydrogenase: asd (KI388_08440).
  (S)-Malate <=> Pyruvate + CO2. (S)-Malate + NADP+ <=> Pyruvate + CO2 + NADPH + H+ (R00216, EC 1.1.1.40). Catalysed by malate dehydrogenase (oxaloacetate-decarboxylating)(NADP+): KI388_06655.
  3'-Phosphoadenylyl sulfate <=> Sulfite. Thioredoxin + 3'-Phosphoadenylyl sulfate <=> Thioredoxin disulfide + Sulfite + Adenosine 3',5'-bisphosphate (R02021, EC 1.8.4.8). Catalysed by phosphoadenosine phosphosulfate reductase: KI388_04625.
  Nitrite <=> Ammonia. Ammonia + 2 H2O + 6 Oxidized ferredoxin <=> Nitrite + 6 Reduced ferredoxin + 6 H+ (R00790, EC 1.7.7.1). Catalysed by ferredoxin-nitrite reductase: KI388_03730.
  (Z)-But-2-ene-1,2,3-tricarboxylate <=> (2S,3R)-3-Hydroxybutane-1,2,3-tricarboxylate. (2S,3R)-3-Hydroxybutane-1,2,3-tricarboxylate <=> (Z)-But-2-ene-1,2,3-tricarboxylate + H2O (R04425, EC 4.2.1.99). Catalysed by aconitate hydratase A / 2-methylisocitrate dehydratase: KI388_14205.
  Acetaldehyde <=> Acetate. Acetaldehyde + NAD+ + H2O <=> Acetate + NADH + H+ (R00710, EC 1.2.1.3). Catalysed by aldehyde dehydrogenase (NAD+): KI388_03570, KI388_03610, KI388_08625.
  Acetate <=> Acetyl-CoA. ATP + Acetate + CoA <=> ADP + Acetyl-CoA + Orthophosphate (R00229, EC 6.2.1.13). Catalysed by acetate---CoA ligase (ADP-forming): KI388_00175.
  Pyruvate <=> Phosphoenolpyruvate. ATP + Pyruvate <=> ADP + Phosphoenolpyruvate (R00200, EC 2.7.1.40). Catalysed by pyruvate kinase: pyk (KI388_01410).
  Phosphoenolpyruvate <=> Enolpyruvoyl-2-diphospho-5'-guanosine. Phosphoenolpyruvate + GTP <=> Enolpyruvoyl-2-diphospho-5'-guanosine + Diphosphate (R12646, EC 2.7.7.105). Catalysed by 2-phospho-L-lactate/phosphoenolpyruvate guanylyltransferase: cofC.
  Enolpyruvoyl-2-diphospho-5'-guanosine + 7,8-Didemethyl-8-hydroxy-5-deazariboflavin <=> Dehydro coenzyme F420-0. Enolpyruvoyl-2-diphospho-5'-guanosine + 7,8-Didemethyl-8-hydroxy-5-deazariboflavin <=> GMP + Dehydro coenzyme F420-0 (R12648, EC 2.7.8.28). Catalysed by LPPG:FO 2-phospho-L-lactate transferase: KI388_11530.
  Pyruvate <=> Acetyl-CoA. Pyruvate + CoA + NAD+ <=> Acetyl-CoA + CO2 + NADH + H+ (R00209, EC 1.2.1.104). Catalysed by pyruvate dehydrogenase E1 component subunit alpha: KI388_02665, pdhA (KI388_14325); pyruvate dehydrogenase E1 component subunit beta: KI388_14330; dihydrolipoyl dehydrogenase: lpdA (KI388_14340); pyruvate dehydrogenase E2 component (dihydrolipoyllysine-residue acetyltransferase): KI388_14335.
  Succinate semialdehyde <=> Succinate. Succinate semialdehyde + NAD+ + H2O <=> Succinate + NADH + H+ (R00713, EC 1.2.1.16). Catalysed by succinate-semialdehyde dehydrogenase / glutarate-semialdehyde dehydrogenase: KI388_06940.
  Succinate semialdehyde <=> Succinate. Succinate semialdehyde + NADP+ + H2O <=> Succinate + NADPH + H+ (R00714, EC 1.2.1.16, 1.2.1.79). Catalysed by succinate-semialdehyde dehydrogenase / glutarate-semialdehyde dehydrogenase: KI388_06940.
  (S)-3-Hydroxybutanoyl-CoA <=> Acetoacetyl-CoA. (S)-3-Hydroxybutanoyl-CoA + NADP+ <=> Acetoacetyl-CoA + NADPH + H+ (R01976, EC 1.1.1.157). Catalysed by 3-hydroxybutyryl-CoA dehydrogenase: KI388_12245.
  L-Glutamate <=> L-Glutamine. 2 L-Glutamate + 2 Oxidized ferredoxin <=> L-Glutamine + 2-Oxoglutarate + 2 Reduced ferredoxin + 2 H+ (R00021, EC 1.4.7.1). Catalysed by glutamate synthase (ferredoxin): gltB (KI388_02545).
  L-Glutamate <=> 2-Oxoglutarate. L-Glutamate + NAD+ + H2O <=> 2-Oxoglutarate + Ammonia + NADH + H+ (R00243, EC 1.4.1.3). Catalysed by glutamate dehydrogenase (NAD(P)+): KI388_03130, KI388_03485.
  2-Oxoglutarate <=> Succinyl-CoA. 2-Oxoglutarate + CoA + NAD+ <=> Succinyl-CoA + CO2 + NADH + H+ (R08549, EC 1.2.1.105). Catalysed by dihydrolipoyl dehydrogenase: lpdA.
  4-Aminobutanoate <=> Succinate semialdehyde. 4-Aminobutanoate + 2-Oxoglutarate <=> Succinate semialdehyde + L-Glutamate (R01648, EC 2.6.1.19). Catalysed by 4-aminobutyrate aminotransferase: KI388_10840.
  L-Glutamate <=> L-Glutamyl-tRNA(Glu). tRNA(Glu) + L-Glutamate + ATP <=> L-Glutamyl-tRNA(Glu) + Diphosphate + AMP (R05578, EC 6.1.1.17). Catalysed by glutamyl-tRNA synthetase: KI388_11480.
  L-Glutamyl-tRNA(Glu) <=> (S)-4-Amino-5-oxopentanoate. L-Glutamyl-tRNA(Glu) + NADPH + H+ <=> (S)-4-Amino-5-oxopentanoate + tRNA(Glu) + NADP+ (R04109, EC 1.2.1.70). Catalysed by glutamyl-tRNA reductase: hemA (KI388_04170).
  (S)-4-Amino-5-oxopentanoate <=> 5-Aminolevulinate. 5-Aminolevulinate <=> (S)-4-Amino-5-oxopentanoate (R02272, EC 5.4.3.8). Catalysed by glutamate-1-semialdehyde 2,1-aminomutase: KI388_13060.
  5-Aminolevulinate <=> Porphobilinogen. 2 5-Aminolevulinate <=> Porphobilinogen + 2 H2O (R00036, EC 4.2.1.24). Catalysed by porphobilinogen synthase: hemB (KI388_13665).
  Porphobilinogen <=> Hydroxymethylbilane. 4 Porphobilinogen + H2O <=> Hydroxymethylbilane + 4 Ammonia (R00084, EC 2.5.1.61). Catalysed by hydroxymethylbilane synthase: hemC (KI388_10225).
  Hydroxymethylbilane <=> Uroporphyrinogen III. Hydroxymethylbilane <=> Uroporphyrinogen III + H2O (R03165, EC 4.2.1.75). Catalysed by uroporphyrinogen-III synthase: KI388_10235.
  Uroporphyrinogen III <=> Precorrin 2. 2 S-Adenosyl-L-methionine + Uroporphyrinogen III <=> 2 S-Adenosyl-L-homocysteine + Precorrin 2 (R03194, EC 2.1.1.107). Catalysed by uroporphyrin-III C-methyltransferase: cobA (KI388_10230).
  Isocitrate <=> Glyoxylate. Isocitrate <=> Succinate + Glyoxylate (R00479, EC 4.1.3.1). Catalysed by isocitrate/methylisocitrate lyase: aceA (KI388_07850).
  3-Phospho-D-glycerate <=> 3-Phosphonooxypyruvate. 3-Phospho-D-glycerate + NAD+ <=> 3-Phosphonooxypyruvate + NADH + H+ (R01513, EC 1.1.1.95). Catalysed by D-3-phosphoglycerate dehydrogenase / 2-oxoglutarate reductase: KI388_00755, serA (KI388_13410).
  Glycerone phosphate <=> Methylglyoxal. Glycerone phosphate <=> Methylglyoxal + Orthophosphate (R01016, EC 4.2.3.3). Catalysed by methylglyoxal synthase: KI388_05645.
  D-Ribose 5-phosphate <=> 5-Phospho-alpha-D-ribose 1-diphosphate. ATP + D-Ribose 5-phosphate <=> AMP + 5-Phospho-alpha-D-ribose 1-diphosphate (R01049, EC 2.7.6.1). Catalysed by ribose-phosphate pyrophosphokinase: prs (KI388_09985).
  Hydrogen sulfide + O-Acetyl-L-serine <=> Acetate + L-Cysteine. O-Acetyl-L-serine + Hydrogen sulfide <=> L-Cysteine + Acetate (R00897, EC 2.5.1.47). Catalysed by cysteine synthase: KI388_05970.
  L-Serine <=> 5,10-Methylenetetrahydromethanopterin. L-Serine + 5,6,7,8-Tetrahydromethanopterin <=> 5,10-Methylenetetrahydromethanopterin + Glycine + H2O (R09099, EC 2.1.2.1). Catalysed by glycine hydroxymethyltransferase: KI388_10985.
  2-Phospho-D-glycerate <=> 3-Phospho-D-glycerate (R01518, EC 5.4.2.12). Catalysed by 2,3-bisphosphoglycerate-independent phosphoglycerate mutase: gpmI (KI388_07875).
  alpha-D-Glucose 6-phosphate <=> beta-D-Fructose 6-phosphate (R02740, EC 5.3.1.9). Catalysed by glucose-6-phosphate isomerase: KI388_09165.
  Formate <=> CO2. Formate + NAD+ <=> H+ + CO2 + NADH (R00519, EC 1.17.1.9). Catalysed by formate dehydrogenase major subunit: fdhF (KI388_00425).
  Formate <=> CO2. Formate + Coenzyme F420 <=> CO2 + Reduced coenzyme F420 (R10797, EC 1.17.98.3). Catalysed by formate dehydrogenase (coenzyme F420) alpha subunit: fdhF.
  Formaldehyde <=> Formate. Formaldehyde + NAD+ + H2O <=> Formate + NADH + H+ (R00604, EC 1.2.1.46). Catalysed by glutathione-independent formaldehyde dehydrogenase: KI388_08830.
  L-Aspartate 4-semialdehyde <=> (2S,4S)-4-Hydroxy-2,3,4,5-tetrahydrodipicolinate. L-Aspartate 4-semialdehyde + Pyruvate <=> (2S,4S)-4-Hydroxy-2,3,4,5-tetrahydrodipicolinate + H2O (R10147, EC 4.3.3.7). Catalysed by 4-hydroxy-tetrahydrodipicolinate synthase: dapA (KI388_02170).
  3-Oxopimeloyl-CoA <=> Glutaryl-CoA. 3-Oxopimeloyl-CoA + CoA <=> Glutaryl-CoA + Acetyl-CoA (R05586, EC 2.3.1.16). Catalysed by acetyl-CoA acyltransferase: KI388_07870.
  Ammonia <=> L-Glutamine. ATP + L-Glutamate + Ammonia <=> ADP + Orthophosphate + L-Glutamine (R00253, EC 6.3.1.2). Catalysed by glutamine synthetase: glnA (KI388_12470).
  Acrylic acid <=> Acrylamide. Acrylic acid + Ammonia <=> Acrylamide + H2O (R05551, EC 3.5.1.4). Catalysed by amidase: KI388_10340.
  Hydrogen sulfide <=> Polysulfide. n Hydrogen sulfide + n Quinone <=> Polysulfide + n Hydroquinone (R10152, EC 1.8.5.4). Catalysed by sulfide:quinone oxidoreductase: KI388_14525.
  Thiosulfate <=> Sulfite. Thiosulfate + Cyanide ion <=> Sulfite + Thiocyanate (R01931, EC 2.8.1.1). Catalysed by thiosulfate/3-mercaptopyruvate sulfurtransferase: KI388_07730.
  UDP-glucose <=> UDP-glucuronate. UDP-glucose + H2O + 2 NAD+ <=> UDP-glucuronate + 2 NADH + 2 H+ (R00286, EC 1.1.1.22). Catalysed by UDPglucose 6-dehydrogenase: KI388_04340.
  O-Phospho-L-serine <=> L-Serine. O-Phospho-L-serine + H2O <=> L-Serine + Orthophosphate (R00582, EC 3.1.3.3). Catalysed by phosphoserine phosphatase: serB (KI388_13155).
  Ethanol <=> Acetaldehyde. Ethanol + NAD+ <=> Acetaldehyde + NADH + H+ (R00754, EC 1.1.1.1). Catalysed by alcohol dehydrogenase: KI388_08595.
  D-Fructose 1-phosphate <=> Glycerone phosphate. D-Fructose 1-phosphate <=> Glycerone phosphate + D-Glyceraldehyde (R02568, EC 4.1.2.13). Catalysed by fructose-bisphosphate aldolase, class I: KI388_12250; fructose-bisphosphate aldolase / 2-amino-3,7-dideoxy-D-threo-hept-6-ulosonate synthase: KI388_05335.
  beta-D-Glucose <=> beta-D-Glucose 6-phosphate. ATP + beta-D-Glucose <=> ADP + beta-D-Glucose 6-phosphate (R01600, EC 2.7.1.2). Catalysed by glucokinase: KI388_13855.
  alpha-D-Glucose <=> alpha-D-Glucose 6-phosphate. ATP + alpha-D-Glucose <=> ADP + alpha-D-Glucose 6-phosphate (R01786, EC 2.7.1.2). Catalysed by glucokinase: KI388_13855.
  D-Glucose 1-phosphate <=> alpha-D-Glucose 6-phosphate (R00959, EC 5.4.2.2). Catalysed by phosphomannomutase / phosphoglucomutase: glmM (KI388_11190).
  Benzoyl phosphate <=> Benzoate. Benzoyl phosphate + H2O <=> Benzoate + Orthophosphate (R01421, EC 3.6.1.7). Catalysed by acylphosphatase: KI388_04890.
  Pyridoxine <=> Pyridoxal. Pyridoxine + NADP+ <=> Pyridoxal + NADPH + H+ (R01708, EC 1.1.1.65). Catalysed by pyridoxine 4-dehydrogenase: KI388_05170.
  L-Homoserine <=> O-Phospho-L-homoserine. ATP + L-Homoserine <=> ADP + O-Phospho-L-homoserine (R01771, EC 2.7.1.39). Catalysed by homoserine kinase: KI388_09235.
  O-Phospho-L-homoserine <=> L-Threonine. O-Phospho-L-homoserine + H2O <=> L-Threonine + Orthophosphate (R01466, EC 4.2.3.1). Catalysed by threonine synthase: KI388_00265, KI388_06305, KI388_08930, KI388_13420.
  L-Threonine <=> Glycine. L-Threonine <=> Glycine + Acetaldehyde (R00751, EC 4.1.2.48). Catalysed by threonine aldolase: KI388_05295.
  L-Homoserine <=> L-Aspartate 4-semialdehyde. L-Homoserine + NAD+ <=> L-Aspartate 4-semialdehyde + NADH + H+ (R01773, EC 1.1.1.3). Catalysed by homoserine dehydrogenase: KI388_14410.
  L-Homoserine <=> L-Aspartate 4-semialdehyde. L-Homoserine + NADP+ <=> L-Aspartate 4-semialdehyde + NADPH + H+ (R01775, EC 1.1.1.3). Catalysed by homoserine dehydrogenase: KI388_14410.
  L-Homoserine <=> O-Succinyl-L-homoserine. Succinyl-CoA + L-Homoserine <=> CoA + O-Succinyl-L-homoserine (R01777, EC 2.3.1.46). Catalysed by homoserine O-acetyltransferase/O-succinyltransferase: metX (KI388_11940).
  N-Succinyl-LL-2,6-diaminoheptanedioate <=> LL-2,6-Diaminoheptanedioate. N-Succinyl-LL-2,6-diaminoheptanedioate + H2O <=> Succinate + LL-2,6-Diaminoheptanedioate (R02734, EC 3.5.1.18). Catalysed by succinyl-diaminopimelate desuccinylase: KI388_02145, KI388_14535.
  LL-2,6-Diaminoheptanedioate <=> meso-2,6-Diaminoheptanedioate (R02735, EC 5.1.1.7). Catalysed by diaminopimelate epimerase: dapF (KI388_02150).
  meso-2,6-Diaminoheptanedioate <=> L-Lysine. meso-2,6-Diaminoheptanedioate <=> L-Lysine + CO2 (R00451, EC 4.1.1.20). Catalysed by diaminopimelate decarboxylase: lysA (KI388_02155).
  7-Methyl-3-oxo-6-octenoyl-CoA <=> 5-Methylhex-4-enoyl-CoA + Acetyl-CoA. 7-Methyl-3-oxo-6-octenoyl-CoA + CoA <=> 5-Methylhex-4-enoyl-CoA + Acetyl-CoA (R08091, EC 2.3.1.16). Catalysed by acetyl-CoA acyltransferase: KI388_07870.
  5-Methyl-3-oxo-4-hexenoyl-CoA <=> 3-Methylcrotonyl-CoA. 5-Methyl-3-oxo-4-hexenoyl-CoA + CoA <=> 3-Methylcrotonyl-CoA + Acetyl-CoA (R08095, EC 2.3.1.16). Catalysed by acetyl-CoA acyltransferase: KI388_07870.
  2,3,4,5-Tetrahydrodipicolinate <=> (2S,4S)-4-Hydroxy-2,3,4,5-tetrahydrodipicolinate. 2,3,4,5-Tetrahydrodipicolinate + NAD+ + H2O <=> (2S,4S)-4-Hydroxy-2,3,4,5-tetrahydrodipicolinate + NADH + H+ (R04198, EC 1.17.1.8). Catalysed by 4-hydroxy-tetrahydrodipicolinate reductase: dapB (KI388_02165).
  2,3,4,5-Tetrahydrodipicolinate <=> (2S,4S)-4-Hydroxy-2,3,4,5-tetrahydrodipicolinate. 2,3,4,5-Tetrahydrodipicolinate + NADP+ + H2O <=> (2S,4S)-4-Hydroxy-2,3,4,5-tetrahydrodipicolinate + NADPH + H+ (R04199, EC 1.17.1.8). Catalysed by 4-hydroxy-tetrahydrodipicolinate reductase: dapB.
  2,3,4,5-Tetrahydrodipicolinate <=> N-Succinyl-2-L-amino-6-oxoheptanedioate. Succinyl-CoA + 2,3,4,5-Tetrahydrodipicolinate + H2O <=> CoA + N-Succinyl-2-L-amino-6-oxoheptanedioate (R04365, EC 2.3.1.117). Catalysed by 2,3,4,5-tetrahydropyridine-2,6-dicarboxylate N-succinyltransferase: KI388_02160.
  Chloroacetaldehyde <=> Chloroacetic acid. Chloroacetaldehyde + NAD+ + H2O <=> Chloroacetic acid + NADH + H+ (R05286, EC 1.2.1.3). Catalysed by aldehyde dehydrogenase (NAD+): KI388_03570, KI388_03610, KI388_08625.
  Chloroacetic acid <=> Glycolate. Chloroacetic acid + H2O <=> Glycolate + Hydrochloric acid (R05287, EC 3.8.1.2). Catalysed by 2-haloacid dehalogenase: KI388_02175.
  trans-3-Chloro-2-propene-1-ol <=> trans-3-Chloroallyl aldehyde. trans-3-Chloro-2-propene-1-ol + NAD+ <=> trans-3-Chloroallyl aldehyde + NADH + H+ (R05233, EC 1.1.1.1). Catalysed by alcohol dehydrogenase: KI388_08595.
  trans-3-Chloroallyl aldehyde <=> trans-3-Chloroacrylic acid. trans-3-Chloroallyl aldehyde + H2O <=> trans-3-Chloroacrylic acid + 2 H+ (R05237, EC 1.2.1.3). Catalysed by aldehyde dehydrogenase (NAD+): KI388_03570, KI388_03610, KI388_08625.
  cis-3-Chloro-2-propene-1-ol <=> cis-3-Chloroallyl aldehyde. cis-3-Chloro-2-propene-1-ol + NAD+ <=> cis-3-Chloroallyl aldehyde + NADH + H+ (R05234, EC 1.1.1.1). Catalysed by alcohol dehydrogenase: KI388_08595.
  cis-3-Chloroallyl aldehyde <=> cis-3-Chloroacrylic acid. cis-3-Chloroallyl aldehyde + H2O <=> cis-3-Chloroacrylic acid + 2 H+ (R05238, EC 1.2.1.3). Catalysed by aldehyde dehydrogenase (NAD+): KI388_03570, KI388_03610, KI388_08625.
  Benzoylacetyl-CoA <=> Benzoyl-CoA. Benzoylacetyl-CoA + CoA <=> Benzoyl-CoA + Acetyl-CoA (R05506, EC 2.3.1.16). Catalysed by acetyl-CoA acyltransferase: KI388_07870.
  1-Hydroxymethylnaphthalene <=> 1-Naphthaldehyde. 1-Hydroxymethylnaphthalene + NAD+ <=> 1-Naphthaldehyde + NADH + H+ (R06917, EC 1.1.1.1). Catalysed by alcohol dehydrogenase: KI388_08595.
  (2-Naphthyl)methanol <=> 2-Naphthaldehyde. (2-Naphthyl)methanol + NAD+ <=> 2-Naphthaldehyde + NADH + H+ (R06927, EC 1.1.1.1). Catalysed by alcohol dehydrogenase: KI388_08595.
  2-Phenylacetamide <=> Phenylacetic acid. 2-Phenylacetamide + H2O <=> Phenylacetic acid + Ammonia (R02540, EC 3.5.1.4). Catalysed by amidase: KI388_10340.
  Benzamide <=> Benzoate. Benzamide + H2O <=> Benzoate + Ammonia (R05590, EC 3.5.1.4). Catalysed by amidase: KI388_10340.
  2,4-Diamino-6-nitrotoluene <=> 2,4-Diamino-6-hydroxylaminotoluene (R08034, EC 1.2.7.1). Catalysed by pyruvate ferredoxin oxidoreductase alpha subunit: KI388_02450; pyruvate ferredoxin oxidoreductase beta subunit: KI388_02445.
  3,24-Dioxocholest-4-en-26-oyl-CoA <=> 3-Oxochol-4-en-24-oyl-CoA. 3,24-Dioxocholest-4-en-26-oyl-CoA + CoA <=> 3-Oxochol-4-en-24-oyl-CoA + Propanoyl-CoA (R13467, EC 2.3.1.16). Catalysed by acetyl-CoA acyltransferase: KI388_07870.
  3,22-Dioxochol-4-en-24-oyl-CoA <=> 3-Oxopregnene-20-carboxyl-CoA. 3,22-Dioxochol-4-en-24-oyl-CoA + CoA <=> 3-Oxopregnene-20-carboxyl-CoA + Acetyl-CoA (R13471, EC 2.3.1.16). Catalysed by acetyl-CoA acyltransferase: KI388_07870.
  3-[(3aS,4S,5R,7aS)-5-Hydroxy-7a-methyl-1-oxooctahydro-1H-inden-4-yl]-3-oxopropanoyl-CoA <=> (3aS,4S,5R,7aS)-5-Hydroxy-7a-methyl-1-oxooctahydro-1H-indene-4-carboxyl-CoA + Acetyl-CoA. 3-[(3aS,4S,5R,7aS)-5-Hydroxy-7a-methyl-1-oxooctahydro-1H-inden-4-yl]-3-oxopropanoyl-CoA + CoA <=> (3aS,4S,5R,7aS)-5-Hydroxy-7a-methyl-1-oxooctahydro-1H-indene-4-carboxyl-CoA + Acetyl-CoA (R13479, EC 2.3.1.16). Catalysed by acetyl-CoA acyltransferase: KI388_07870.
  9-Carboxy-6-methyl-3,7-dioxononanoyl-CoA <=> 7-Carboxy-4-methyl-5-oxoheptanoyl-CoA. 9-Carboxy-6-methyl-3,7-dioxononanoyl-CoA + CoA <=> 7-Carboxy-4-methyl-5-oxoheptanoyl-CoA + Acetyl-CoA (R13483, EC 2.3.1.16). Catalysed by acetyl-CoA acyltransferase: KI388_07870.

Other genes on the map
  KI388_03105: glucose 1-dehydrogenase [K22969; EC 1.1.1.47]
  KI388_11000: cupin domain-containing protein [K26933; EC 4.2.99.25]

This pathway is Microbial metabolism in diverse environments - Halorubrum sp. 2020YC2.
KEGG pathway hazz01120
Class: Pathway map

Modules complete in this genome
  F420 biosynthesis, archaea (M00378)
  CAM (Crassulacean acid metabolism), dark (M00168)
  Semi-phosphorylative Entner-Doudoroff pathway, gluconate => glycerate-3P (M00308)

Related pathways
  Glycolysis / Gluconeogenesis; Citrate cycle (TCA cycle); Pentose phosphate pathway; Fructose and mannose metabolism; Ascorbate and aldarate metabolism; Purine metabolism; Glycine, serine and threonine metabolism; Lysine biosynthesis; Lysine degradation; Tyrosine metabolism; Phenylalanine metabolism; Benzoate degradation; Pyruvate metabolism; Chloroalkane and chloroalkene degradation; Naphthalene degradation; Aminobenzoate degradation; Glyoxylate and dicarboxylate metabolism; Styrene degradation; Methane metabolism; Carbon fixation by Calvin cycle; Other carbon fixation pathways; Vitamin B6 metabolism; Nicotinate and nicotinamide metabolism; Pinene, camphor and geraniol degradation; Nitrogen metabolism; Sulfur metabolism
